2015_07_15_model (marichards/methanococcus): Teichoic and Lipoteichoic Acids Biosynthesis
Organism: an organism or community that the file does not name
10 reactions and 1 gene.

1. myristoyl-lipoteichoic acid synthesis (n=24), linked, N-acetylglucosamine substituted (rxn10308_c0), EC 2.7.8.-
   Myristoyllipoteichoic_acid_n=24__linked__unsubstituted + 24 UDP-N-acetylglucosamine ⇌ 24 UDP + Myristoyllipoteichoic_acid_n=24__linked__N-acetyl-D-glucosamine  (cytosol)
   Genes: mmp1423

2. anteisoheptadecanoyl-lipoteichoic acid synthesis (n=24), linked, N-acetylglucosamine substituted (rxn10311_c0), EC 2.7.8.-
   24 UDP-N-acetylglucosamine + Anteisoheptadecanoyllipoteichoic_acid_n=24__linked__unsubstituted ⇌ 24 UDP + Anteisoheptadecanoyllipoteichoic_acid_n=24__linked__N-acetyl-D-glucosamine  (cytosol)
   Genes: mmp1423

3. isohexadecanoyl-lipoteichoic acid synthesis (n=24), linked, N-acetylglucosamine substituted (rxn10315_c0), EC 2.7.8.-
   24 UDP-N-acetylglucosamine + Isohexadecanoyllipoteichoic_acid_n=24__linked__unsubstituted ⇌ 24 UDP + Isohexadecanoyllipoteichoic_acid_n=24__linked__N-acetyl-D-glucosamine  (cytosol)
   Genes: mmp1423

4. stearoyl-lipoteichoic acid synthesis (n=24), linked, N-acetylglucosamine substituted (rxn10309_c0), EC 2.7.8.-
   24 UDP-N-acetylglucosamine + Stearoyllipoteichoic_acid_n=24__linked__unsubstituted ⇌ 24 UDP + Stearoyllipoteichoic_acid_n=24__linked__N-acetyl-D-glucosamine  (cytosol)
   Genes: mmp1423

5. palmitoyl-lipoteichoic acid synthesis (n=24), linked, N-acetylglucosamine substituted (rxn10307_c0), EC 2.7.8.-
   24 UDP-N-acetylglucosamine + Palmitoyllipoteichoic_acid_n=24__linked__unsubstituted ⇌ 24 UDP + Palmitoyllipoteichoic_acid_n=24__linked__N-acetyl-D-glucosamine  (cytosol)
   Genes: mmp1423

6. isotetradecanoyl-lipoteichoic acid synthesis (n=24), linked, N-acetylglucosamine substituted (rxn10312_c0), EC 2.7.8.-
   24 UDP-N-acetylglucosamine + Isotetradecanoyllipoteichoic_acid_n=24__linked__unsubstituted ⇌ 24 UDP + Isotetradecanoyllipoteichoic_acid_n=24__linked__N-acetyl-D-glucosamine  (cytosol)
   Genes: mmp1423

7. isoheptadecanoyl-lipoteichoic acid synthesis (n=24), linked, N-acetylglucosamine substituted (rxn10310_c0), EC 2.7.8.-
   24 UDP-N-acetylglucosamine + Isoheptadecanoyllipoteichoic_acid_n=24__linked__unsubstituted ⇌ 24 UDP + Isoheptadecanoyllipoteichoic_acid_n=24__linked__N-acetyl-D-glucosamine  (cytosol)
   Genes: mmp1423

8. anteisopentadecanoyl-lipoteichoic acid synthesis (n=24), linked, N-acetylglucosamine substituted (rxn10314_c0), EC 2.7.8.-
   24 UDP-N-acetylglucosamine + Anteisopentadecanoyllipoteichoic_acid_n=24__linked__unsubstituted ⇌ 24 UDP + Anteisopentadecanoyllipoteichoic_acid_n=24__linked__N-acetyl-D-glucosamine  (cytosol)
   Genes: mmp1423

9. UDP-N-acetylglucosamine:undecaprenylphosphate N-acetylglucosamine -1-phosphate transferase (rxn08040_c0), EC 2.7.8.33
   UDP-N-acetylglucosamine + Undecaprenylphosphate ⇌ UMP + Undecaprenyl_diphospho_N-acetyl-glucosamine  (cytosol)
   Genes: mmp1423

10. isopentadecanoyl-lipoteichoic acid synthesis (n=24), linked, N-acetylglucosamine substituted (rxn10313_c0), EC 2.7.8.-
   24 UDP-N-acetylglucosamine + Isopentadecanoyllipoteichoic_acid_n=24__linked__unsubstituted ⇌ 24 UDP + Isopentadecanoyllipoteichoic_acid_n=24__linked__N-acetyl-D-glucosamine  (cytosol)
   Genes: mmp1423